Path2Models BMID000000142040: Glycolysis / Gluconeogenesis
Organism: Thermotoga petrophila (strain RKU-1 / ATCC BAA-488 / DSM 13995)
37 reactions and 52 genes.
The model assigns no subsystems; reactions are grouped by the KEGG pathway of their KEGG reaction, so a group may be only a fragment of its pathway. Arrows are two-way because the pipeline did not curate directions.

reaction | equation | compartment | EC | gene rule | PMID
MNXR2184_i: D-fructose-1,6-bisphosphate D-glyceraldehyde-3-phosphate-lyase (glycerone-phosphate-forming) | D-fructofuranose 1,6-bisphosphate(4-) ⇌ D-glyceraldehyde 3-phosphate + glycerone phosphate | intracellular | 4.1.2.13 | Tpet_0651 or MetaCyc_GHJI_667_MONOMER | -
MNXR2549_i: D-glyceraldehyde-3-phosphate:NAD+ oxidoreductase (phosphorylating) | H(+) + NADH(2-) + 3-phosphonato-D-glyceroyl phosphate(4-) ⇌ D-glyceraldehyde 3-phosphate + NAD(+) + phosphate | intracellular | 1.2.1.12, 1.2.1.13, 1.2.1.59 | Tpet_0243 or MetaCyc_GHJI_248_MONOMER | -
MNXR5115_i: D-glyceraldehyde-3-phosphate aldose-ketose-isomerase | glycerone phosphate ⇌ D-glyceraldehyde 3-phosphate | intracellular | 5.3.1.1 | Tpet_0241 or MetaCyc_GHJI_246_MONOMER | -
MNXR2550_i: D-glyceraldehyde-3-phosphate:NADP+ oxidoreductase (phosphorylating) | H(+) + 3-phosphonato-D-glyceroyl phosphate(4-) + NADPH ⇌ NADP(+) + D-glyceraldehyde 3-phosphate + phosphate | intracellular | 1.2.1.13, 1.2.1.59 | Tpet_0243 | -
MNXR649_i: Ethanol:NADP+ oxidoreductase | H(+) + NADPH + acetaldehyde ⇌ ethanol + NADP(+) | intracellular | 1.1.1.1, 1.1.1.184, 1.1.1.191, 1.1.1.2, 1.1.1.21, 1.1.1.215, 1.1.1.263, 1.1.1.265, 1.1.1.283, 1.1.1.71, 1.1.1.72, 1.1.1.79, 1.1.1.91 | Tpet_0007 or Tpet_0813 | -
MNXR648_i: ethanol:NAD+ oxidoreductase | H(+) + NADH(2-) + acetaldehyde ⇌ ethanol + NAD(+) | intracellular | 1.1.1.1, 1.1.1.6, 1.1.1.71, 1.1.1.78 | Tpet_0007 or Tpet_0813 | -
MNXR59803_i: ethanol:cytochrome c oxidoreductase | 2 H(+) + 2 ferrocytochrome c + acetaldehyde ⇌ 2 ferricytochrome c + ethanol | intracellular | 1.1.2.8 | Tpet_0007 or Tpet_0813 | -
MNXR61040_i: ethanol:cytochrome c oxidoreductase | 2 H(+) + 2 a reduced cytochrome cL + acetaldehyde ⇌ ethanol + 2 Cytochrome cL | intracellular | 1.1.2.7 | Tpet_0007 or Tpet_0813 | -
MNXR3215_i: (S)-Lactate:NAD+ oxidoreductase | H(+) + NADH(2-) + pyruvate ⇌ (S)-lactate + NAD(+) | intracellular | 1.1.1.27 | Tpet_0930 or MetaCyc_GHJI_960_MONOMER | -
MNXR60456_i: enzyme N6-(dihydrolipoyl)lysine:NAD+ oxidoreductase | H(+) + NADH(2-) + Enzyme N6-(lipoyl)lysine ⇌ dihydrolipoylprotein + NAD(+) | intracellular | 1.8.1.4 | Tpet_0532 or Tpet_0048 or Tpet_0049 or Tpet_0514 or Tpet_0515 or Tpet_1045 or Tpet_1046 or Tpet_1047 or Tpet_1048 or Tpet_1584 or Tpet_1585 or Tpet_0905 or Tpet_0906 or Tpet_0907 or Tpet_0908 | -
MNXR15075_i: acetyl-CoA:enzyme N6-(dihydrolipoyl)lysine S-acetyltransferase | dihydrolipoylprotein + acetyl-CoA(4-) ⇌ CoA + [Dihydrolipoyllysine-residue acetyltransferase] S-acetyldihydrolipoyllysine | intracellular | 2.3.1.12 | Tpet_0532 or Tpet_0905 or Tpet_0906 or Tpet_0907 or Tpet_0908 | -
MNXR59470_i: R03270 | H(+) + [Dihydrolipoyllysine-residue acetyltransferase] S-acetyldihydrolipoyllysine + Thiamine diphosphate ⇌ 2-Hydroxyethyl-ThPP + Enzyme N6-(lipoyl)lysine | intracellular | 1.2.4.1 | Tpet_0532 or Tpet_0905 or Tpet_0906 or Tpet_0907 or Tpet_0908 | -
MNXR59103_i: pyruvate:thiamin diphosphate acetaldehydetransferase (decarboxylating) | H(+) + H(+) + pyruvate + Thiamine diphosphate ⇌ CO(2) + 2-Hydroxyethyl-ThPP | intracellular | 1.2.4.1, 2.2.1.6, 4.1.1.1 | Tpet_0371 or Tpet_0372 or Tpet_0532 or Tpet_0905 or Tpet_0906 or Tpet_0907 or Tpet_0908 | -
MNXR56605_i: pyruvate:ferredoxin 2-oxidoreductase (CoA-acetylating) | H(+) + CO(2) + reduced ferredoxin + acetyl-CoA(4-) ⇌ CoA + oxidized ferredoxin + pyruvate | intracellular | 1.2.7.-, 1.2.7.1 | Tpet_0905 or Tpet_0906 or Tpet_0907 or Tpet_0908 or Tpet_0532 or MetaCyc_GHJI_528_MONOMER or MetaCyc_GHJI_937_MONOMER or MetaCyc_GHJI_938_MONOMER or MetaCyc_GHJI_1078_MONOMER | -
MNXR4545_i: ATP:pyruvate 2-O-phosphotransferase | pyruvate + ATP ⇌ H(+) + ADP + phosphoenolpyruvate | intracellular | 2.7.1.40 | Tpet_0716 or MetaCyc_GHJI_732_MONOMER | -
MNXR1898_i: 2-phospho-D-glycerate hydro-lyase (phosphoenolpyruvate-forming) | H2O + phosphoenolpyruvate ⇌ 2-phospho-D-glycerate | intracellular | 4.2.1.11 | Tpet_0050 or MetaCyc_GHJI_50_MONOMER | -
MNXR4195_i: 2-Phospho-D-glycerate 2,3-phosphomutase | 3-phospho-D-glycerate ⇌ 2-phospho-D-glycerate | intracellular | 5.4.2.1, 5.4.2.4 | Tpet_1062 or Tpet_1409 or MetaCyc_GHJI_1454_MONOMER or MetaCyc_GHJI_1093_MONOMER | -
MNXR4383_i: ATP:oxaloacetate carboxy-lyase (transphosphorylating;phosphoenolpyruvate-forming) | CO(2) + ADP + phosphoenolpyruvate ⇌ ATP + oxaloacetate | intracellular | 4.1.1.49 | - | -
MNXR39694_i: ATP:D-fructose-6-phosphate 1-phosphotransferase | H(+) + D-fructofuranose 1,6-bisphosphate(4-) + ADP ⇌ ATP + beta-D-fructofuranose 6-phosphate(2-) | intracellular | 2.7.1.11 | Tpet_0623 or Tpet_0715 or MetaCyc_GHJI_639_MONOMER or MetaCyc_GHJI_731_MONOMER | -
MNXR35757_i: alpha-D-Glucose 6-phosphate ketol-isomerase | beta-D-fructofuranose 6-phosphate(2-) ⇌ alpha-D-glucose 6-phosphate(2-) | intracellular | 5.3.1.9 | Tpet_1398 or MetaCyc_GHJI_1442_MONOMER | -
MNXR6501_i: alpha-D-Glucose 6-phosphate ketol-isomerase | alpha-D-glucose 6-phosphate(2-) ⇌ beta-D-glucose 6-phosphate(2-) | intracellular | 5.1.3.15, 5.3.1.9 | Tpet_1398 | -
MNXR31472_i: D-glucose-6-phosphate aldose-ketose-isomerase | beta-D-fructofuranose 6-phosphate(2-) ⇌ beta-D-glucose 6-phosphate(2-) | intracellular | 5.3.1.9 | Tpet_1398 or MetaCyc_GHJI_1442_MONOMER | -
MNXR5673_i: ATP:beta-D-glucose 6-phosphotransferase | H(+) + beta-D-glucose 6-phosphate(2-) + ADP ⇌ beta-D-glucose + ATP | intracellular | 2.7.1.1, 2.7.1.2 | Tpet_1323 or MetaCyc_GHJI_1364_MONOMER | -
MNXR6549_i: D-glucose 1-epimerase | beta-D-glucose ⇌ alpha-D-glucose | intracellular | 5.1.3.3 | Tpet_0630 | -
MNXR14890_i: ATP:alpha-D-glucose 6-phosphotransferase | H(+) + alpha-D-glucose 6-phosphate(2-) + ADP ⇌ ATP + alpha-D-glucose | intracellular | 2.7.1.1, 2.7.1.2 | Tpet_1323 | -
MNXR14892_i: alpha-D-Glucose 6-phosphate phosphohydrolase | H2O + alpha-D-glucose 6-phosphate(2-) ⇌ phosphate + alpha-D-glucose | intracellular | 3.1.3.9 | Tpet_1323 | -
MNXR14977_i: Polyphosphate:D-glucose 6-phosphotransferase | an oligophosphate + alpha-D-glucose ⇌ an oligophosphate + alpha-D-glucose 6-phosphate(2-) | intracellular | 2.7.1.63 | Tpet_1323 | -
MNXR14975_i: Polyphosphate:D-glucose 6-phosphotransferase | beta-D-glucose + an oligophosphate ⇌ an oligophosphate + beta-D-glucose 6-phosphate(2-) | intracellular | 2.7.1.63 | Tpet_1323 | -
MNXR15930_i: Arbutin 6-phosphate glucohydrolase | H2O + arbutin 6-phosphate ⇌ hydroquinone + beta-D-glucose 6-phosphate(2-) | intracellular | 3.2.1.86 | Tpet_1490 | -
MNXR54928_i: Salicin 6-phosphate glucohydrolase | H2O + salicin-6-phosphate ⇌ salicyl alcohol + beta-D-glucose 6-phosphate(2-) | intracellular | 3.2.1.86 | Tpet_1490 | -
MNXR18585_i: ADP:D-glucose 6-phosphotransferase | H(+) + AMP + beta-D-glucose 6-phosphate(2-) ⇌ beta-D-glucose + ADP | intracellular | 2.7.1.147 | Tpet_1323 | -
MNXR18584_i: ADP:D-glucose 6-phosphotransferase | H(+) + AMP + alpha-D-glucose 6-phosphate(2-) ⇌ ADP + alpha-D-glucose | intracellular | 2.7.1.147 | Tpet_1323 | -
MNXR34277_i: alpha-D-Glucose 1-phosphate 1,6-phosphomutase | alpha-D-glucose 6-phosphate(2-) ⇌ alpha-D-glucose 1-phosphate(2-) | intracellular | 5.4.2.10, 5.4.2.2, 5.4.2.5, 5.4.2.6, 5.4.2.8 | MetaCyc_GHJI_162_MONOMER | -
MNXR39683_i: D-Fructose-1,6-bisphosphate 1-phosphohydrolase | H2O + D-fructofuranose 1,6-bisphosphate(4-) ⇌ beta-D-fructofuranose 6-phosphate(2-) + phosphate | intracellular | 3.1.3.11 | Tpet_0623 or Tpet_0715 | -
MNXR39702_i: ADP:D-fructose-6-phosphate 1-phosphotransferase | H(+) + AMP + D-fructofuranose 1,6-bisphosphate(4-) ⇌ ADP + beta-D-fructofuranose 6-phosphate(2-) | intracellular | 2.7.1.146 | Tpet_0623 or Tpet_0715 | -
MNXR4189_i: ATP:3-phospho-D-glycerate 1-phosphotransferase | 3-phosphonato-D-glyceroyl phosphate(4-) + ADP ⇌ 3-phospho-D-glycerate + ATP | intracellular | 2.7.2.3 | Tpet_0242 or MetaCyc_GHJI_247_MONOMER | -
MNXR9724_i: Acetate:CoA ligase (ADP-forming) | CoA + acetate + ATP ⇌ acetyl-CoA(4-) + ADP + phosphate | intracellular | 6.2.1.13 | - | -